# Biosynthesis of nucleotide sugars - Marmota marmota marmota (Alpine marmot)
KEGG pathway mmma01250
Organism: Marmota marmota marmota (Alpine marmot) (Eukaryotes > Animals > Mammals > Rodents)
The steps and any description are KEGG's general ones. This genome's genes are matched to them by orthology.
Class: Pathway map

CMP-Neu5Ac/Neu5Gc biosynthesis, animals, UDP-GlcNAc => CMP-Neu5Ac => CMP-Neu5Gc (module M00955, complete in this genome)
Step 1: UDP-N-acetyl-alpha-D-glucosamine => N-Acetyl-D-mannosamine. UDP-N-acetyl-alpha-D-glucosamine + H2O <=> N-Acetyl-D-mannosamine + UDP (R00414, EC 3.2.1.183). Catalysed by bifunctional UDP-N-acetylglucosamine 2-epimerase / N-acetylmannosamine kinase: Gne (107147793).
Step 2: N-Acetyl-D-mannosamine => N-Acetyl-D-mannosamine 6-phosphate. ATP + N-Acetyl-D-mannosamine <=> ADP + N-Acetyl-D-mannosamine 6-phosphate (R02705, EC 2.7.1.60). Catalysed by bifunctional UDP-N-acetylglucosamine 2-epimerase / N-acetylmannosamine kinase: Gne.
Step 3: N-Acetyl-D-mannosamine 6-phosphate => N-Acetylneuraminate 9-phosphate. N-Acetylneuraminate 9-phosphate + Orthophosphate <=> N-Acetyl-D-mannosamine 6-phosphate + Phosphoenolpyruvate + H2O (R04435, EC 2.5.1.56, 2.5.1.57). Catalysed by sialic acid synthase: Nans (107147766).
Step 4: N-Acetylneuraminate 9-phosphate => N-Acetylneuraminate. N-Acetylneuraminate 9-phosphate + H2O <=> N-Acetylneuraminate + Orthophosphate (R01805, EC 3.1.3.29). Catalysed by N-acylneuraminate-9-phosphatase: Nanp (107148490).
Step 5: N-Acetylneuraminate <=> CMP-N-acetylneuraminate. CTP + N-Acetylneuraminate <=> Diphosphate + CMP-N-acetylneuraminate (R01117, EC 2.7.7.43). Catalysed by N-acylneuraminate/3-deoxy-D-glycero-D-galacto-nononate cytidylyltransferase: Cmas (107152722).
Step 6: CMP-N-acetylneuraminate <=> CMP-N-glycoloylneuraminate. CMP-N-acetylneuraminate + 2 Ferrocytochrome b5 + Oxygen + 2 H+ <=> CMP-N-glycoloylneuraminate + 2 Ferricytochrome b5 + H2O (R01115, EC 1.14.18.2). Catalysed by CMP-N-acetylneuraminate monooxygenase: 107149301.

UDP-GlcNAc biosynthesis, eukaryotes, Fru-6P => UDP-GlcNAc (module M00892, complete in this genome)
Step 1: D-Fructose 6-phosphate => D-Glucosamine 6-phosphate. L-Glutamine + D-Fructose 6-phosphate <=> L-Glutamate + D-Glucosamine 6-phosphate (R00768, EC 2.6.1.16). Catalysed by glutamine---fructose-6-phosphate transaminase (isomerizing): Gfpt1 (107136979), Gfpt2 (107159799).
Step 2: D-Glucosamine 6-phosphate => N-Acetyl-D-glucosamine 6-phosphate. Acetyl-CoA + D-Glucosamine 6-phosphate <=> CoA + N-Acetyl-D-glucosamine 6-phosphate (R02058, EC 2.3.1.4). Catalysed by glucosamine-phosphate N-acetyltransferase: Gnpnat1 (107138281).
Step 3: N-Acetyl-D-glucosamine 6-phosphate <=> N-Acetyl-alpha-D-glucosamine 1-phosphate (R08193, EC 5.4.2.3). Catalysed by phosphoacetylglucosamine mutase: Pgm3 (107153485).
Step 4: N-Acetyl-alpha-D-glucosamine 1-phosphate => UDP-N-acetyl-alpha-D-glucosamine. UTP + N-Acetyl-alpha-D-glucosamine 1-phosphate <=> Diphosphate + UDP-N-acetyl-alpha-D-glucosamine (R00416, EC 2.7.7.23). Catalysed by UDP-N-acetylglucosamine/UDP-N-acetylgalactosamine diphosphorylase: Uap1 (107147448), Uap1l1 (107159112).

UDP-Glc biosynthesis, Glc => UDP-Glc (module M00549, complete in this genome)
Step 1: alpha-D-Glucose => alpha-D-Glucose 6-phosphate. ATP + alpha-D-Glucose <=> ADP + alpha-D-Glucose 6-phosphate (R01786, EC 2.7.1.1, 2.7.1.2). Catalysed by hexokinase: Hk3 (107144712), Hk2 (107154239), Hk1 (107154825), Hkdc1 (107154826); glucokinase: Gck (107146217).
Step 2: alpha-D-Glucose 6-phosphate => D-Glucose 1-phosphate. D-Glucose 1-phosphate <=> alpha-D-Glucose 6-phosphate (R00959, EC 5.4.2.2). Catalysed by phosphoglucomutase: Pgm1 (107141691); phosphoglucomutase / phosphopentomutase: Pgm2 (107139174).
Step 3: D-Glucose 1-phosphate => UDP-glucose. UTP + D-Glucose 1-phosphate <=> Diphosphate + UDP-glucose (R00289, EC 2.7.7.9). Catalysed by UTP--glucose-1-phosphate uridylyltransferase: Ugp2 (107137242).

GDP-Man biosynthesis, Man => GDP-Man (module M01015, complete in this genome)
Step 1: D-Mannose => D-Mannose 6-phosphate. ATP + D-Mannose <=> ADP + D-Mannose 6-phosphate (R01326, EC 2.7.1.1). Catalysed by hexokinase: Hk3, Hk2, Hk1, Hkdc1.
Step 2: D-Mannose 6-phosphate <=> D-Mannose 1-phosphate (R01818, EC 5.4.2.8). Catalysed by phosphomannomutase: Pmm2 (107146632), Pmm1 (107155843).
Step 3: D-Mannose 1-phosphate => GDP-mannose. GTP + D-Mannose 1-phosphate <=> Diphosphate + GDP-mannose (R00885, EC 2.7.7.13). Catalysed by mannose-1-phosphate guanylyltransferase: Gmppa (107138728), Gmppb (107143478).

UDP-Gal biosynthesis, Gal => UDP-Gal (module M00554, complete in this genome)
Step 1: alpha-D-Galactose => alpha-D-Galactose 1-phosphate. ATP + alpha-D-Galactose <=> ADP + alpha-D-Galactose 1-phosphate (R01092, EC 2.7.1.6). Catalysed by galactokinase: Galk1 (107157774).
Step 2: alpha-D-Galactose 1-phosphate => UDP-alpha-D-galactose. UDP-glucose + alpha-D-Galactose 1-phosphate <=> D-Glucose 1-phosphate + UDP-alpha-D-galactose (R00955, EC 2.7.7.12). Catalysed by UDPglucose--hexose-1-phosphate uridylyltransferase: Galt (107147833).

GDP-L-Fuc biosynthesis, GDP-Man => GDP-L-Fuc (module M01016, complete in this genome)
Step 1: GDP-mannose => GDP-4-dehydro-6-deoxy-D-mannose. GDP-mannose <=> GDP-4-dehydro-6-deoxy-D-mannose + H2O (R00888, EC 4.2.1.47). Catalysed by GDPmannose 4,6-dehydratase: Gmds (107159547).
Step 2: GDP-4-dehydro-6-deoxy-D-mannose => GDP-L-fucose. GDP-L-fucose + NADP+ <=> GDP-4-dehydro-6-deoxy-D-mannose + NADPH + H+ (R05692, EC 1.1.1.271). Catalysed by GDP-L-fucose synthase: Gfus (107142989).

GDP-L-Fuc biosynthesis, L-Fuc => GDP-L-Fuc (module M01001, complete in this genome)
Step 1: L-Fucose => L-Fucose 1-phosphate. ATP + L-Fucose <=> ADP + L-Fucose 1-phosphate (R03161, EC 2.7.1.52). Catalysed by fucokinase: Fcsk (107150914).
Step 2: L-Fucose 1-phosphate => GDP-L-fucose. GTP + L-Fucose 1-phosphate <=> Diphosphate + GDP-L-fucose (R01951, EC 2.7.7.30). Catalysed by fucose-1-phosphate guanylyltransferase: Fpgt (107146419).

UDP-Xyl/L-Ara biosynthesis, UDP-Glc => UDP-Xyl => UDP-L-Ala (module M00997, partly present)
Step 1: UDP-glucose => UDP-glucuronate. UDP-glucose + H2O + 2 NAD+ <=> UDP-glucuronate + 2 NADH + 2 H+ (R00286, EC 1.1.1.22). Catalysed by UDPglucose 6-dehydrogenase: Ugdh (107139194).
Step 2: UDP-glucuronate => UDP-D-xylose. UDP-glucuronate <=> UDP-D-xylose + CO2 (R01384, EC 4.1.1.35). Catalysed by UDP-glucuronate decarboxylase: Uxs1 (107154086).
Step 3: UDP-D-xylose <=> UDP-L-arabinose. Reaction R01473. No gene is listed for this step.

Further reactions
dTDP-glucose => dTDP-4-oxo-6-deoxy-D-glucose. dTDP-glucose <=> dTDP-4-oxo-6-deoxy-D-glucose + H2O (R06513, EC 4.2.1.46). Catalysed by dTDP-glucose 4,6-dehydratase: Tgds (107140946).
D-Fructose 6-phosphate <=> D-Mannose 6-phosphate. D-Mannose 6-phosphate <=> D-Fructose 6-phosphate (R00772, EC 5.3.1.8). Catalysed by mannose-6-phosphate isomerase: Mpi (107137944).
N-Acetyl-alpha-D-galactosamine 1-phosphate => UDP-N-acetyl-D-galactosamine. UTP + N-Acetyl-alpha-D-galactosamine 1-phosphate <=> Diphosphate + UDP-N-acetyl-D-galactosamine (R10183, EC 2.7.7.83). Catalysed by UDP-N-acetylglucosamine/UDP-N-acetylgalactosamine diphosphorylase: Uap1, Uap1l1.
D-Mannose 6-phosphate => 3-Deoxy-D-glycero-D-galacto-non-2-ulopyranosonate 9-phosphate. Phosphoenolpyruvate + D-Mannose 6-phosphate + H2O <=> 3-Deoxy-D-glycero-D-galacto-non-2-ulopyranosonate 9-phosphate + Orthophosphate (R11439, EC 2.5.1.132). Catalysed by sialic acid synthase: Nans.
3-Deoxy-D-glycero-D-galacto-non-2-ulopyranosonate => CMP-3-deoxy-D-glycero-D-galacto-non-2-ulopyranosonate. CTP + 3-Deoxy-D-glycero-D-galacto-non-2-ulopyranosonate <=> Diphosphate + CMP-3-deoxy-D-glycero-D-galacto-non-2-ulopyranosonate (R11441, EC 2.7.7.92). Catalysed by N-acylneuraminate/3-deoxy-D-glycero-D-galacto-nononate cytidylyltransferase: Cmas.
myo-Inositol => D-Glucuronate. myo-Inositol + Oxygen <=> D-Glucuronate + H2O (R01184, EC 1.13.99.1). Catalysed by inositol oxygenase: Miox (107160261).
N-Acetyl-D-glucosamine => N-Acetyl-D-glucosamine 6-phosphate. ATP + N-Acetyl-D-glucosamine <=> ADP + N-Acetyl-D-glucosamine 6-phosphate (R01201, EC 2.7.1.59). Catalysed by N-acetylglucosamine kinase: Nagk (107137186).
UDP-glucose <=> UDP-alpha-D-galactose (R00291, EC 5.1.3.2). Catalysed by UDP-glucose 4-epimerase: Gale (107142131).
alpha-D-Glucose 6-phosphate <=> D-Fructose 6-phosphate (R13199, EC 5.3.1.9). Catalysed by glucose-6-phosphate isomerase: Gpi (107151509).
D-Fructose => D-Fructose 6-phosphate. ATP + D-Fructose <=> ADP + D-Fructose 6-phosphate (R00760, EC 2.7.1.1). Catalysed by hexokinase: Hk3, Hk2, Hk1, Hkdc1.
D-Glucosamine => D-Glucosamine 6-phosphate. ATP + D-Glucosamine <=> ADP + D-Glucosamine 6-phosphate (R01961, EC 2.7.1.1). Catalysed by hexokinase: Hk3, Hk2, Hk1, Hkdc1.
N-Acetyl-D-galactosamine => N-Acetyl-alpha-D-galactosamine 1-phosphate. N-Acetyl-D-galactosamine + ATP <=> N-Acetyl-alpha-D-galactosamine 1-phosphate + ADP (R08967, EC 2.7.1.157). Catalysed by N-acetylgalactosamine kinase: Galk2 (107137626).

Modules complete in this genome
UDP-Glc biosynthesis, Glc => UDP-Glc (M00549)
UDP-Gal biosynthesis, Gal => UDP-Gal (M00554)
UDP-GlcNAc biosynthesis, eukaryotes, Fru-6P => UDP-GlcNAc (M00892)
CMP-Neu5Ac/Neu5Gc biosynthesis, animals, UDP-GlcNAc => CMP-Neu5Ac => CMP-Neu5Gc (M00955)
GDP-L-Fuc biosynthesis, GDP-Man => GDP-L-Fuc (M01016)
UDP-GlcNAc biosynthesis, GlcNAc => UDP-GlcNAc (M01003)
GDP-Man biosynthesis, Man => GDP-Man (M01015)
GDP-L-Fuc biosynthesis, L-Fuc => GDP-L-Fuc (M01001)
GDP-Man biosynthesis, Fru-6P => GDP-Man (M01000)
